Metabolic pathways - Listeria ivanovii subsp. londoniensis WSLC 30151 (part 5 of 6)
KEGG pathway lio01100
Organism: Listeria ivanovii subsp. londoniensis WSLC 30151 (Prokaryotes > Bacteria > Bacilli > Listeria)
Genes are placed on KEGG's reference pathway by orthology. The organism may not use every step.

## Further reactions
  Deoxyguanosine <=> dGMP. dGMP + H2O <=> Deoxyguanosine + Orthophosphate (R01968, EC 3.1.3.5). Catalysed by 5'-nucleotidase: JL53_01115.
  Deoxyguanosine <=> Guanine. Deoxyguanosine + Orthophosphate <=> Guanine + 2-Deoxy-D-ribose 1-phosphate (R01969, EC 2.4.2.1). Catalysed by purine-nucleoside phosphorylase: JL53_10855; purine-nucleoside phosphorylase: JL53_10350.
  GTP <=> dGTP. GTP + Formate <=> dGTP + CO2 + H2O (R11633, EC 1.1.98.6). Catalysed by ribonucleoside-triphosphate reductase (formate): JL53_01880.
  Dihydrofolate <=> Folate. Dihydrofolate + NAD+ <=> Folate + NADH + H+ (R02235, EC 1.5.1.3). Catalysed by dihydrofolate reductase: JL53_10445.
  Folate <=> Tetrahydrofolate. Tetrahydrofolate + 2 NAD+ <=> Folate + 2 NADH + 2 H+ (R00937, EC 1.5.1.3). Catalysed by dihydrofolate reductase: JL53_10445.
  Folinic acid <=> 5,10-Methenyltetrahydrofolate. ATP + Folinic acid + H+ <=> ADP + Orthophosphate + 5,10-Methenyltetrahydrofolate (R02301, EC 6.3.3.2). Catalysed by 5-formyltetrahydrofolate cyclo-ligase: JL53_07460.
  Tetrahydrofolate <=> 10-Formyltetrahydrofolate. L-Methionyl-tRNA + 10-Formyltetrahydrofolate <=> Tetrahydrofolate + N-Formylmethionyl-tRNA (R03940, EC 2.1.2.9). Catalysed by methionyl-tRNA formyltransferase: JL53_10165.
  Tetrahydrofolate <=> 5,10-Methenyltetrahydrofolate. 5'-Phosphoribosylglycinamide + 5,10-Methenyltetrahydrofolate + H2O <=> 5'-Phosphoribosyl-N-formylglycinamide + Tetrahydrofolate (R04326, EC 2.1.2.2). Catalysed by phosphoribosylglycinamide formyltransferase 1: JL53_09845.
  Folate <=> Tetrahydrofolate. Tetrahydrofolate + 2 NADP+ <=> Folate + 2 NADPH + 2 H+ (R00940, EC 1.5.1.3). Catalysed by dihydrofolate reductase: JL53_10445.
  Dihydrofolate <=> Folate. Dihydrofolate + NADP+ <=> Folate + NADPH + H+ (R02236, EC 1.5.1.3). Catalysed by dihydrofolate reductase: JL53_10445.
  L-Methionine <=> Methanethiol. O-Acetyl-L-homoserine + Methanethiol <=> L-Methionine + Acetate (R00651, EC 2.5.1.49). Catalysed by O-acetylhomoserine (thiol)-lyase: JL53_03270.
  Adenosine <=> Adenine. Adenosine + Orthophosphate <=> Adenine + alpha-D-Ribose 1-phosphate (R01561, EC 2.4.2.1). Catalysed by purine-nucleoside phosphorylase: JL53_10855; purine-nucleoside phosphorylase: JL53_10350.
  AMP <=> Adenine. AMP + Diphosphate <=> Adenine + 5-Phospho-alpha-D-ribose 1-diphosphate (R00190, EC 2.4.2.7). Catalysed by adenine phosphoribosyltransferase: JL53_08455.
  dATP <=> dADP. dATP + Pyruvate <=> dADP + Phosphoenolpyruvate (R01138, EC 2.7.1.40). Catalysed by pyruvate kinase: JL53_08690.
  dADP <=> dAMP. ATP + dAMP <=> ADP + dADP (R01547, EC 2.7.4.3). Catalysed by adenylate kinase: JL53_13990.
  dAMP <=> Deoxyadenosine. dAMP + H2O <=> Deoxyadenosine + Orthophosphate (R02088, EC 3.1.3.5). Catalysed by 5'-nucleotidase: JL53_01115.
  Deoxyadenosine <=> Adenine. Deoxyadenosine + Orthophosphate <=> Adenine + 2-Deoxy-D-ribose 1-phosphate (R02557, EC 2.4.2.1). Catalysed by purine-nucleoside phosphorylase: JL53_10855; purine-nucleoside phosphorylase: JL53_10350.
  ATP <=> dATP. ATP + Formate <=> dATP + CO2 + H2O (R11634, EC 1.1.98.6). Catalysed by ribonucleoside-triphosphate reductase (formate): JL53_01880.
  Methanesulfonic acid <=> Sulfite. Methanesulfonic acid + Reduced FMN + Oxygen <=> FMN + Sulfite + H2O + Formaldehyde (R10206, EC 1.14.14.34, 1.14.14.5). Catalysed by FMN reductase: JL53_05495.
  L-Methionine <=> L-Methionine S-oxide. L-Methionine + Thioredoxin disulfide + H2O <=> L-Methionine S-oxide + Thioredoxin (R02025, EC 1.8.4.14). Catalysed by L-methionine (R)-S-oxide reductase: JL53_08820.
  Cob(I)yrinate a,c diamide <=> Adenosyl cobyrinate a,c diamide. Cob(I)yrinate a,c diamide + ATP <=> Adenosyl cobyrinate a,c diamide + Triphosphate (R05220, EC 2.5.1.17). Catalysed by cob(I)alamin adenosyltransferase: JL53_06690.
  1-(5'-Phosphoribosyl)-5-amino-4-imidazolecarboxamide <=> 5-Amino-4-imidazolecarboxyamide. 1-(5'-Phosphoribosyl)-5-amino-4-imidazolecarboxamide + Diphosphate <=> 5-Amino-4-imidazolecarboxyamide + 5-Phospho-alpha-D-ribose 1-diphosphate (R04378, EC 2.4.2.7). Catalysed by adenine phosphoribosyltransferase: JL53_08455.
  Hypoxanthine <=> Adenine. Adenine + H2O <=> Hypoxanthine + Ammonia (R01244, EC 3.5.4.2). Catalysed by adenine deaminase: JL53_09720.
  Hypoxanthine <=> Deoxyinosine. Deoxyinosine + Orthophosphate <=> Hypoxanthine + 2-Deoxy-D-ribose 1-phosphate (R02748, EC 2.4.2.1). Catalysed by purine-nucleoside phosphorylase: JL53_10855; purine-nucleoside phosphorylase: JL53_10350.
  IMP <=> Hypoxanthine. IMP + Diphosphate <=> Hypoxanthine + 5-Phospho-alpha-D-ribose 1-diphosphate (R01132, EC 2.4.2.8). Catalysed by hypoxanthine phosphoribosyltransferase: JL53_01490.
  Dimethylallyl diphosphate <=> tRNA containing 6-isopentenyladenosine. Dimethylallyl diphosphate + tRNA adenine <=> Diphosphate + tRNA containing 6-isopentenyladenosine (R01122, EC 2.5.1.75). Catalysed by tRNA dimethylallyltransferase: JL53_07250.
  3-Methyl-2-oxobutanoic acid <=> [Dihydrolipoyllysine-residue (2-methylpropanoyl)transferase] S-(2-methylpropanoyl)dihydrolipoyllysine. 3-Methyl-2-oxobutanoic acid + Enzyme N6-(lipoyl)lysine <=> [Dihydrolipoyllysine-residue (2-methylpropanoyl)transferase] S-(2-methylpropanoyl)dihydrolipoyllysine + CO2 (R01701, EC 1.2.4.4). Catalysed by 2-oxoisovalerate dehydrogenase E1 component subunit alpha: JL53_07640; 2-oxoisovalerate dehydrogenase E1 component subunit beta: JL53_07645.
  2-Oxobutanoate <=> Propanoyl-CoA. 2-Oxobutanoate + CoA <=> Propanoyl-CoA + Formate (R06987, EC 2.3.1.54). Catalysed by formate C-acetyltransferase: JL53_07810, JL53_10670.
  2-Oxobutanoate <=> 2-(alpha-Hydroxypropyl)thiamine diphosphate. 2-Oxobutanoate + Thiamin diphosphate <=> 2-(alpha-Hydroxypropyl)thiamine diphosphate + CO2 (R10996, EC 1.2.4.4). Catalysed by 2-oxoisovalerate dehydrogenase E1 component subunit alpha: JL53_07640; 2-oxoisovalerate dehydrogenase E1 component subunit beta: JL53_07645.
  2-(alpha-Hydroxypropyl)thiamine diphosphate <=> Enzyme N6-(S-propyldihydrolipoyl)lysine. 2-(alpha-Hydroxypropyl)thiamine diphosphate + Enzyme N6-(lipoyl)lysine <=> Enzyme N6-(S-propyldihydrolipoyl)lysine + Thiamin diphosphate (R10997, EC 1.2.4.4). Catalysed by 2-oxoisovalerate dehydrogenase E1 component subunit alpha: JL53_07640; 2-oxoisovalerate dehydrogenase E1 component subunit beta: JL53_07645.
  (S)-3-Methyl-2-oxopentanoic acid <=> [Dihydrolipoyllysine-residue (2-methylpropanoyl)transferase] S-(2-methylbutanoyl)dihydrolipoyllysine. (S)-3-Methyl-2-oxopentanoic acid + Enzyme N6-(lipoyl)lysine <=> [Dihydrolipoyllysine-residue (2-methylpropanoyl)transferase] S-(2-methylbutanoyl)dihydrolipoyllysine + CO2 (R04225, EC 1.2.4.4). Catalysed by 2-oxoisovalerate dehydrogenase E1 component subunit alpha: JL53_07640; 2-oxoisovalerate dehydrogenase E1 component subunit beta: JL53_07645.
  (S)-2-Methylbutanoyl-CoA <=> [Dihydrolipoyllysine-residue (2-methylpropanoyl)transferase] S-(2-methylbutanoyl)dihydrolipoyllysine. (S)-2-Methylbutanoyl-CoA + Enzyme N6-(dihydrolipoyl)lysine <=> CoA + [Dihydrolipoyllysine-residue (2-methylpropanoyl)transferase] S-(2-methylbutanoyl)dihydrolipoyllysine (R03174, EC 2.3.1.168). Catalysed by 2-oxoisovalerate dehydrogenase E2 component (dihydrolipoyl transacylase): JL53_07650.
  alpha-D-Glucose <=> D-Fructose (R00878, EC 5.3.1.5). Catalysed by xylose isomerase: JL53_03140, JL53_03170.
  D-Fructose <=> D-Fructose 6-phosphate. ATP + D-Fructose <=> ADP + D-Fructose 6-phosphate (R00760, EC 2.7.1.4). Catalysed by fructokinase: JL53_04680.
  D-Fructose 1-phosphate <=> Glycerone phosphate. D-Fructose 1-phosphate <=> Glycerone phosphate + D-Glyceraldehyde (R02568, EC 4.1.2.13). Catalysed by fructose-bisphosphate aldolase, class II: JL53_02185, JL53_11845, JL53_11850.
  D-Fructose 1-phosphate <=> D-Fructose 1,6-bisphosphate. ATP + D-Fructose 1-phosphate <=> ADP + D-Fructose 1,6-bisphosphate (R13203, EC 2.7.1.56). Catalysed by 1-phosphofructokinase: JL53_11625, JL53_12520.
  D-Mannose <=> D-Mannose 6-phosphate. Protein N(pi)-phospho-L-histidine + D-Mannose <=> Protein histidine + D-Mannose 6-phosphate (R02630, EC 2.7.1.191). Catalysed by mannose PTS system EIIA component: JL53_00285, JL53_04530, JL53_11075; mannose PTS system EIIAB component: JL53_00910; mannose PTS system EIIC component: JL53_00295, JL53_00915, JL53_04520; mannose PTS system EIID component: JL53_00300, JL53_00920, JL53_04515.
  D-Fructose <=> D-Fructose 1-phosphate. Protein N(pi)-phospho-L-histidine + D-Fructose <=> Protein histidine + D-Fructose 1-phosphate (R03232, EC 2.7.1.202). Catalysed by fructose PTS system EIIA component: JL53_02175, JL53_03530, JL53_11865; fructose PTS system EIIB component: JL53_11860; fructose PTS system EIIBC or EIIC component: JL53_02180, JL53_11855, JL53_12515.
  alpha-D-Glucose <=> beta-D-Glucose (R01602, EC 5.1.3.3). Catalysed by aldose 1-epimerase: JL53_03040, JL53_13270.
  beta-D-Glucose <=> beta-D-Glucose 6-phosphate. ATP + beta-D-Glucose <=> ADP + beta-D-Glucose 6-phosphate (R01600, EC 2.7.1.2). Catalysed by glucokinase: JL53_02805, JL53_07475.
  alpha-D-Glucose <=> Dextrin. Dextrin + H2O <=> D-Glucose + Dextrin (R01791, EC 3.2.1.10). Catalysed by oligo-1,6-glucosidase: JL53_01315, JL53_01755.
  alpha-D-Glucose 6-phosphate <=> alpha-D-Glucose. Protein N(pi)-phospho-L-histidine + D-Glucose <=> Protein histidine + alpha-D-Glucose 6-phosphate (R02738, EC 2.7.1.199). Catalysed by sugar PTS system EIIA component: JL53_03180, JL53_05830.
  CMP <=> Cytidine. CMP + H2O <=> Cytidine + Orthophosphate (R00511, EC 3.1.3.5). Catalysed by 5'-nucleotidase: JL53_01115.
  Cytidine <=> Uridine. Cytidine + H2O <=> Uridine + Ammonia (R01878, EC 3.5.4.5). Catalysed by cytidine deaminase: JL53_08140.
  Uracil <=> Pseudouridine 5'-phosphate. Uracil + D-Ribose 5-phosphate <=> Pseudouridine 5'-phosphate + H2O (R01055, EC 4.2.1.70). Catalysed by pseudouridylate synthase: JL53_12540.
  Cytidine <=> Cytosine. Cytidine + Orthophosphate <=> Cytosine + alpha-D-Ribose 1-phosphate (R02296, EC 2.4.2.2). Catalysed by pyrimidine-nucleoside phosphorylase: deoA.
  CMP <=> Cytidine. ATP + Cytidine <=> ADP + CMP (R00513, EC 2.7.1.48). Catalysed by uridine kinase: JL53_08310.
  CMP <=> Cytidine. UTP + Cytidine <=> UDP + CMP (R00516). Catalysed by uridine kinase: JL53_08310.
  CMP <=> Cytidine. GTP + Cytidine <=> GDP + CMP (R00517, EC 2.7.1.48). Catalysed by uridine kinase: JL53_08310.
  CMP <=> Cytidine. dATP + Cytidine <=> dADP + CMP (R01548). Catalysed by uridine kinase: JL53_08310.
  CMP <=> Cytidine. dGTP + Cytidine <=> dGDP + CMP (R02091). Catalysed by uridine kinase: JL53_08310.
  CMP <=> Cytidine. dCTP + Cytidine <=> dCDP + CMP (R02371). Catalysed by uridine kinase: JL53_08310.
  CMP <=> Cytidine. dUTP + Cytidine <=> dUDP + CMP (R02372). Catalysed by uridine kinase: JL53_08310.
  CDP <=> CMP. ATP + CMP <=> ADP + CDP (R00512, EC 2.7.4.25). Catalysed by CMP/dCMP kinase: JL53_10780.
  dUDP <=> dUMP. ATP + dUMP <=> ADP + dUDP (R02098, EC 2.7.4.9). Catalysed by dTMP kinase: JL53_14595.
  dUMP <=> dCMP. dCMP + H2O <=> dUMP + Ammonia (R01663, EC 3.5.4.12). Catalysed by dCMP deaminase: JL53_08240.
  dUTP <=> UTP. UTP + Formate <=> dUTP + CO2 + H2O (R11635, EC 1.1.98.6). Catalysed by ribonucleoside-triphosphate reductase (formate): JL53_01880.
  CTP <=> dCTP. CTP + Formate <=> dCTP + CO2 + H2O (R11636, EC 1.1.98.6). Catalysed by ribonucleoside-triphosphate reductase (formate): JL53_01880.
  D-Lysine <=> 6-Amino-2-oxohexanoate. D-Lysine + 2-Oxo acid <=> 6-Amino-2-oxohexanoate + D-Amino acid (R02851, EC 2.6.1.21). Catalysed by D-alanine transaminase: JL53_08960.
  L-Serine <=> Dehydroalanine. L-Serine <=> Dehydroalanine + H2O (R00590, EC 4.3.1.17). Catalysed by L-serine dehydratase: JL53_10110, JL53_10115.
  L-Serine <=> 5,10-Methylenetetrahydromethanopterin. L-Serine + 5,6,7,8-Tetrahydromethanopterin <=> 5,10-Methylenetetrahydromethanopterin + Glycine + H2O (R09099, EC 2.1.2.1). Catalysed by glycine hydroxymethyltransferase: JL53_13595.
  Chitin <=> N-Acetyl-D-glucosamine. Chitin + H2O <=> N-Acetyl-D-glucosamine + Chitin (R01206, EC 3.2.1.14). Catalysed by chitinase: JL53_00970, JL53_10490.
  Chitin <=> Chitobiose. Chitin + H2O <=> Chitobiose + Chitin (R02334, EC 3.2.1.14). Catalysed by chitinase: JL53_00970, JL53_10490.
  Uroporphyrinogen I <=> Coproporphyrinogen I. Uroporphyrinogen I <=> Coproporphyrinogen I + 4 CO2 (R04972, EC 4.1.1.37). Catalysed by uroporphyrinogen decarboxylase: JL53_12230.
  Heme <=> Heme O. Heme + H2O + trans,trans-Farnesyl diphosphate <=> Heme O + Diphosphate (R07411, EC 2.5.1.141). Catalysed by heme o synthase: JL53_11375.
  Heme O <=> Heme A. Heme O + H2O + 2 Acceptor <=> Heme A + 2 Reduced acceptor (R07412, EC 1.17.99.9). Catalysed by heme a synthase: JL53_11380.
  Hydroxyproline <=> L-1-Pyrroline-3-hydroxy-5-carboxylate. Hydroxyproline + NAD+ <=> L-1-Pyrroline-3-hydroxy-5-carboxylate + NADH + H+ (R03291, EC 1.5.1.2). Catalysed by pyrroline-5-carboxylate reductase: JL53_02395, JL53_07715.
  Hydroxyproline <=> L-1-Pyrroline-3-hydroxy-5-carboxylate. Hydroxyproline + NADP+ <=> L-1-Pyrroline-3-hydroxy-5-carboxylate + NADPH + H+ (R03293, EC 1.5.1.2). Catalysed by pyrroline-5-carboxylate reductase: JL53_02395, JL53_07715.
  alpha-D-Ribose 1-phosphate <=> D-Ribose 5-phosphate (R01057, EC 5.4.2.2, 5.4.2.7). Catalysed by phosphoglucomutase: JL53_13265; phosphopentomutase: JL53_10860.
  UMP <=> Uridine. UMP + H2O <=> Uridine + Orthophosphate (R00963, EC 3.1.3.5). Catalysed by 5'-nucleotidase: JL53_01115.
  UMP <=> Uracil. UMP + Diphosphate <=> Uracil + 5-Phospho-alpha-D-ribose 1-diphosphate (R00966, EC 2.4.2.9). Catalysed by uracil phosphoribosyltransferase: upp (JL53_13590); pyrimidine operon attenuation protein / uracil phosphoribosyltransferase: JL53_10270.
  UMP <=> Uridine. UTP + Uridine <=> UDP + UMP (R00967). Catalysed by uridine kinase: JL53_08310.
  UMP <=> Uridine. GTP + Uridine <=> GDP + UMP (R00968, EC 2.7.1.48). Catalysed by uridine kinase: JL53_08310.
  UMP <=> Uridine. ITP + Uridine <=> IDP + UMP (R00970). Catalysed by uridine kinase: JL53_08310.
  UMP <=> Uridine. dGTP + Uridine <=> dGDP + UMP (R01880). Catalysed by uridine kinase: JL53_08310.
  UMP <=> Uridine. dTTP + Uridine <=> dTDP + UMP (R02097). Catalysed by uridine kinase: JL53_08310.
  UMP <=> Uridine. dCTP + Uridine <=> dCDP + UMP (R02327). Catalysed by uridine kinase: JL53_08310.
  UMP <=> Uridine. dUTP + Uridine <=> dUDP + UMP (R02332). Catalysed by uridine kinase: JL53_08310.
  Thiamin diphosphate <=> Thiamin monophosphate. Thiamin diphosphate + H2O <=> Thiamin monophosphate + Orthophosphate (R00615, EC 3.6.1.-). Catalysed by ribosome biogenesis GTPase / thiamine phosphate phosphatase: JL53_07440, JL53_10145.
  Thiamin diphosphate <=> Thiamin triphosphate. Thiamin diphosphate + ADP <=> Thiamin triphosphate + AMP (R11319, EC 2.7.4.3). Catalysed by adenylate kinase: JL53_13990.
  1-Phosphatidyl-D-myo-inositol <=> Inositol 1-phosphate. 1-Phosphatidyl-D-myo-inositol + H2O <=> Inositol 1-phosphate + 1,2-Diacyl-sn-glycerol (R03332, EC 3.1.4.3, 4.6.1.13). Catalysed by phospholipase C: JL53_01420, JL53_06945; 1-phosphatidylinositol phosphodiesterase: JL53_01400.
  Inositol 1-phosphate <=> myo-Inositol. Inositol 1-phosphate + H2O <=> myo-Inositol + Orthophosphate (R01185, EC 3.1.3.25). Catalysed by myo-inositol-1(or 4)-monophosphatase: JL53_06070.
  3D-3,5/4-Trihydroxycyclohexane-1,2-dione <=> 5-Deoxy-D-glucuronate. 3D-3,5/4-Trihydroxycyclohexane-1,2-dione + H2O <=> 5-Deoxy-D-glucuronate (R08603, EC 3.7.1.22). Catalysed by 3D-(3,5/4)-trihydroxycyclohexane-1,2-dione acylhydrolase (decyclizing): JL53_02270.
  5-Deoxy-D-glucuronate <=> 2-Deoxy-5-keto-D-gluconic acid (R08503, EC 5.3.1.30). Catalysed by 5-deoxy-glucuronate isomerase: JL53_02260.
  Links Menaquinol and Menaquinone. 2 Menaquinol + Oxygen + n H+ <=> 2 Menaquinone + 2 H2O + n H+ (R09492, EC 7.1.1.5). Catalysed by cytochrome aa3-600 menaquinol oxidase subunit II: JL53_00250; cytochrome aa3-600 menaquinol oxidase subunit I: JL53_00255; cytochrome aa3-600 menaquinol oxidase subunit III: JL53_00260; cytochrome aa3-600 menaquinol oxidase subunit IV: JL53_00265.
  2-Polyprenyl-6-methoxy-1,4-benzoquinone <=> 2-Polyprenyl-3-methyl-6-methoxy-1,4-benzoquinone. 2-Polyprenyl-6-methoxy-1,4-benzoquinone + S-Adenosyl-L-methionine <=> 2-Polyprenyl-3-methyl-6-methoxy-1,4-benzoquinone + S-Adenosyl-L-homocysteine (R08774). Catalysed by demethylmenaquinone methyltransferase / 2-methoxy-6-polyprenyl-1,4-benzoquinol methylase: JL53_10740.
  Links Ubiquinol and Ubiquinone. 2 Ubiquinol + Oxygen + 4 H+ <=> 2 Ubiquinone + 2 H2O + 4 H+ (R11325, EC 7.1.1.7). Catalysed by cytochrome bd ubiquinol oxidase subunit I: JL53_14725; cytochrome bd ubiquinol oxidase subunit II: JL53_14720.
  meso-2,6-Diaminoheptanedioate <=> UDP-N-acetylmuramoyl-L-alanyl-gamma-D-glutamyl-meso-2,6-diaminopimelate. ATP + UDP-N-acetylmuramoyl-L-alanyl-D-glutamate + meso-2,6-Diaminoheptanedioate <=> ADP + Orthophosphate + UDP-N-acetylmuramoyl-L-alanyl-gamma-D-glutamyl-meso-2,6-diaminopimelate (R02788, EC 6.3.2.13). Catalysed by UDP-N-acetylmuramoyl-L-alanyl-D-glutamate--2,6-diaminopimelate ligase: JL53_11275.
  UDP-N-acetylmuramoyl-L-alanyl-gamma-D-glutamyl-meso-2,6-diaminopimelate <=> UDP-N-acetylmuramoyl-L-alanyl-D-glutamyl-6-carboxy-L-lysyl-D-alanyl-D-alanine. ATP + UDP-N-acetylmuramoyl-L-alanyl-gamma-D-glutamyl-meso-2,6-diaminopimelate + D-Alanyl-D-alanine <=> ADP + Orthophosphate + UDP-N-acetylmuramoyl-L-alanyl-D-glutamyl-6-carboxy-L-lysyl-D-alanyl-D-alanine (R04617, EC 6.3.2.10). Catalysed by UDP-N-acetylmuramoyl-tripeptide--D-alanyl-D-alanine ligase: JL53_04940.
  UDP-N-acetylmuramoyl-L-alanyl-D-glutamyl-6-carboxy-L-lysyl-D-alanyl-D-alanine <=> Undecaprenyl-diphospho-N-acetylmuramoyl-L-alanyl-D-glutamyl-meso-2,6-diaminopimeloyl-D-alanyl-D-alanine. UDP-N-acetylmuramoyl-L-alanyl-D-glutamyl-6-carboxy-L-lysyl-D-alanyl-D-alanine + di-trans,poly-cis-Undecaprenyl phosphate <=> UMP + Undecaprenyl-diphospho-N-acetylmuramoyl-L-alanyl-D-glutamyl-meso-2,6-diaminopimeloyl-D-alanyl-D-alanine (R05630, EC 2.7.8.13). Catalysed by phospho-N-acetylmuramoyl-pentapeptide-transferase: JL53_11270.
  Undecaprenyl-diphospho-N-acetylmuramoyl-L-alanyl-D-glutamyl-meso-2,6-diaminopimeloyl-D-alanyl-D-alanine <=> Undecaprenyl-diphospho-N-acetylmuramoyl-(N-acetylglucosamine)-L-alanyl-D-glutamyl-meso-2,6-diaminopimeloyl-D-alanyl-D-alanine. Undecaprenyl-diphospho-N-acetylmuramoyl-L-alanyl-D-glutamyl-meso-2,6-diaminopimeloyl-D-alanyl-D-alanine + UDP-N-acetyl-alpha-D-glucosamine <=> Undecaprenyl-diphospho-N-acetylmuramoyl-(N-acetylglucosamine)-L-alanyl-D-glutamyl-meso-2,6-diaminopimeloyl-D-alanyl-D-alanine + UDP (R05032, EC 2.4.1.227). Catalysed by UDP-N-acetylglucosamine--N-acetylmuramyl-(pentapeptide) pyrophosphoryl-undecaprenol N-acetylglucosamine transferase: JL53_11260.
  Sucrose <=> D-Glucose + D-Fructose. Sucrose + H2O <=> D-Fructose + D-Glucose (R00801, EC 3.2.1.10, 3.2.1.20). Catalysed by oligo-1,6-glucosidase: JL53_01315, JL53_01755; alpha-glucosidase: JL53_01310.
  Sucrose <=> D-Glucose 1-phosphate. Sucrose + Orthophosphate <=> D-Fructose + D-Glucose 1-phosphate (R00803, EC 2.4.1.7). Catalysed by sucrose phosphorylase: JL53_01760.
  alpha,alpha'-Trehalose 6-phosphate <=> D-Glucose. H2O + alpha,alpha'-Trehalose 6-phosphate <=> D-Glucose + D-Glucose 6-phosphate (R00837, EC 3.2.1.93). Catalysed by trehalose-6-phosphate hydrolase: JL53_07045.
  Cellobiose <=> D-Glucose. Cellobiose + H2O <=> 2 D-Glucose (R00306, EC 3.2.1.21). Catalysed by beta-glucosidase: JL53_06325, JL53_08910, JL53_09655; beta-glucosidase: JL53_02215.
  Cellodextrin <=> Cellobiose. Cellodextrin + (n-2) H2O <=> (n-2) D-Glucose + Cellobiose (R02887, EC 3.2.1.21). Catalysed by beta-glucosidase: JL53_06325, JL53_08910, JL53_09655; beta-glucosidase: JL53_02215.
  beta-D-Glucoside <=> D-Glucose. beta-D-Glucoside + H2O <=> D-Glucose + ROH (R03527, EC 3.2.1.21). Catalysed by beta-glucosidase: JL53_06325, JL53_08910, JL53_09655; beta-glucosidase: JL53_02215.
  L-Arabinose <=> L-Ribulose (R01761, EC 5.3.1.4). Catalysed by L-arabinose isomerase: JL53_03035.
  O-Succinyl-L-homoserine <=> 2-Oxobutanoate. O-Succinyl-L-homoserine + H2O <=> 2-Oxobutanoate + Succinate + Ammonia (R00999, EC 2.5.1.48). Catalysed by cystathionine gamma-synthase: JL53_09260.
  O-Succinyl-L-homoserine <=> L-Homocysteine. O-Succinyl-L-homoserine + Hydrogen sulfide <=> L-Homocysteine + Succinate (R01288, EC 2.5.1.48). Catalysed by cystathionine gamma-synthase: JL53_09260.
  (Indol-3-yl)acetamide <=> Indole-3-acetate. (Indol-3-yl)acetamide + H2O <=> Indole-3-acetate + Ammonia (R03096, EC 3.5.1.4). Catalysed by amidase: JL53_13950.
  3-Hydroxyanthranilate <=> Cinnavalininate. 2 3-Hydroxyanthranilate + 4 Oxygen <=> Cinnavalininate + 2 Superoxide + 2 Hydrogen peroxide + 2 H+ (R02670, EC 1.11.1.6). Catalysed by catalase: JL53_15050.
  Nicotinate D-ribonucleotide <=> Nicotinate. Nicotinate D-ribonucleotide + Diphosphate + ADP + Orthophosphate <=> Nicotinate + 5-Phospho-alpha-D-ribose 1-diphosphate + ATP + H2O + H+ (R01724, EC 6.3.4.21). Catalysed by nicotinate phosphoribosyltransferase: JL53_06200.
  Nicotinate <=> Nicotinamide. Nicotinamide + H2O <=> Nicotinate + Ammonia (R01268, EC 3.5.1.19). Catalysed by nicotinamidase/pyrazinamidase: JL53_13770.
  Nicotinate D-ribonucleotide <=> Nicotinate D-ribonucleoside. Nicotinate D-ribonucleotide + H2O <=> Nicotinate D-ribonucleoside + Orthophosphate (R03346, EC 3.1.3.5). Catalysed by 5'-nucleotidase: JL53_01115.
  Nicotinate D-ribonucleoside <=> Nicotinate. Nicotinate D-ribonucleoside + Orthophosphate <=> Nicotinate + alpha-D-Ribose 1-phosphate + H+ (R02295, EC 2.4.2.1). Catalysed by purine-nucleoside phosphorylase: JL53_10855; purine-nucleoside phosphorylase: JL53_10350.
  NAD+ <=> NADP+. ATP + NAD+ <=> ADP + NADP+ (R00104, EC 2.7.1.23). Catalysed by NAD+ kinase: ppnK (JL53_05585), ppnK (JL53_08775).
  NAD+ <=> Nicotinamide. NAD+ + Histone N6-acetyl-L-lysine + H2O <=> Nicotinamide + Histone-L-lysine + O-Acetyl-ADP-ribose + H+ (R10633, EC 2.3.1.286). Catalysed by NAD-dependent protein deacetylase/lipoamidase: JL53_14860.
  NAD+ <=> Nicotinamide. NAD+ + Protein N6-acetyl-L-lysine + H2O <=> Nicotinamide + Protein lysine + O-Acetyl-ADP-ribose + H+ (R10634, EC 2.3.1.286). Catalysed by NAD-dependent protein deacetylase/lipoamidase: JL53_14860.
  dGDP <=> dGTP. dGTP + Pyruvate <=> dGDP + Phosphoenolpyruvate (R01858, EC 2.7.1.40). Catalysed by pyruvate kinase: JL53_08690.
  dGDP <=> dGMP. ATP + dGMP <=> ADP + dGDP (R02090, EC 2.7.4.8). Catalysed by guanylate kinase: JL53_10185.
  dCDP <=> dCMP. ATP + dCMP <=> ADP + dCDP (R01665, EC 2.7.4.25). Catalysed by CMP/dCMP kinase: JL53_10780.
  Links Enzyme N6-(lipoyl)lysine + 4-Methyl-2-oxopentanoate and [Dihydrolipoyllysine-residue (2-methylpropanoyl)transferase] S-(3-methylbutanoyl)dihydrolipoyllysine. 4-Methyl-2-oxopentanoate + Enzyme N6-(lipoyl)lysine <=> [Dihydrolipoyllysine-residue (2-methylpropanoyl)transferase] S-(3-methylbutanoyl)dihydrolipoyllysine + CO2 (R01702, EC 1.2.4.4). Catalysed by 2-oxoisovalerate dehydrogenase E1 component subunit alpha: JL53_07640; 2-oxoisovalerate dehydrogenase E1 component subunit beta: JL53_07645.
  L-Alanine <=> Pyruvate. L-Alanine + NAD+ + H2O <=> Pyruvate + Ammonia + NADH + H+ (R00396, EC 1.4.1.1). Catalysed by alanine dehydrogenase: JL53_08735.
  L-Alanine <=> D-Alanine (R00401, EC 5.1.1.1). Catalysed by alanine racemase: JL53_05120.
  2,3-Dihydroxytoluene <=> 2-Hydroxy-6-keto-2,4-heptadienoate. 2,3-Dihydroxytoluene + Oxygen <=> 2-Hydroxy-6-keto-2,4-heptadienoate (R04089, EC 1.13.11.2). Catalysed by catechol 2,3-dioxygenase: JL53_03890.
  Formate <=> CO2. Formate + NAD+ <=> H+ + CO2 + NADH (R00519, EC 1.17.1.9). Catalysed by formate dehydrogenase major subunit: JL53_13830.
  L-Citrulline <=> L-Arginine. L-Arginine + H2O <=> L-Citrulline + Ammonia (R00552, EC 3.5.3.6). Catalysed by arginine deiminase: JL53_00395.
  4-Guanidinobutanamide <=> 4-Guanidinobutanoate. 4-Guanidinobutanamide + H2O <=> 4-Guanidinobutanoate + Ammonia (R03180, EC 3.5.1.4). Catalysed by amidase: JL53_13950.
  D-Arginine <=> 5-Guanidino-2-oxopentanoate. D-Arginine + 2-Oxo acid <=> 5-Guanidino-2-oxopentanoate + D-Amino acid (R02924, EC 2.6.1.21). Catalysed by D-alanine transaminase: JL53_08960.
  Indole <=> L-Tryptophan. L-Serine + Indole <=> L-Tryptophan + H2O (R00674, EC 4.2.1.20). Catalysed by tryptophan synthase alpha chain: JL53_09000; tryptophan synthase beta chain: JL53_09005.
  Pyridoxamine phosphate <=> Pyridoxamine. ATP + Pyridoxamine <=> ADP + Pyridoxamine phosphate (R02493, EC 2.7.1.35). Catalysed by pyridoxine kinase: JL53_03955.
  D-Gluconic acid <=> 6-Phospho-D-gluconate. ATP + D-Gluconic acid <=> ADP + 6-Phospho-D-gluconate (R01737, EC 2.7.1.12). Catalysed by gluconokinase: JL53_14695.
  O-Phospho-L-serine <=> L-Cysteine. O-Phospho-L-serine + Hydrogen sulfide <=> L-Cysteine + Orthophosphate (R07274, EC 2.5.1.47). Catalysed by cysteine synthase: JL53_01510.
  Thiamine <=> 5-(2-Hydroxyethyl)-4-methylthiazole + 4-Amino-5-hydroxymethyl-2-methylpyrimidine. Thiamine + H2O <=> 4-Amino-5-hydroxymethyl-2-methylpyrimidine + 5-(2-Hydroxyethyl)-4-methylthiazole + H+ (R02133, EC 3.5.99.2). Catalysed by thiaminase (transcriptional activator TenA): JL53_01995.
  4-Amino-5-aminomethyl-2-methylpyrimidine <=> 4-Amino-5-hydroxymethyl-2-methylpyrimidine. 4-Amino-5-aminomethyl-2-methylpyrimidine + H2O <=> 4-Amino-5-hydroxymethyl-2-methylpyrimidine + Ammonia (R09993, EC 3.5.99.2). Catalysed by thiaminase (transcriptional activator TenA): JL53_01995.
  Thymine <=> Thymidine. Thymidine + Orthophosphate <=> Thymine + 2-Deoxy-D-ribose 1-phosphate (R01570, EC 2.4.2.2). Catalysed by pyrimidine-nucleoside phosphorylase: deoA.
  Thymidine <=> dTMP. ATP + Thymidine <=> ADP + dTMP (R01567, EC 2.7.1.21). Catalysed by thymidine kinase: JL53_13620.
  Thymidine <=> dTMP. dTMP + H2O <=> Thymidine + Orthophosphate (R01569, EC 3.1.3.5). Catalysed by 5'-nucleotidase: JL53_01115.
  Biotin <=> Biotinyl-5'-AMP. ATP + Biotin <=> Diphosphate + Biotinyl-5'-AMP (R01074, EC 6.3.4.15). Catalysed by BirA family transcriptional regulator, biotin operon repressor / biotin---[acetyl-CoA-carboxylase] ligase: JL53_10610.
  Biotinyl-5'-AMP <=> Holo-[carboxylase]. Biotinyl-5'-AMP + Apo-[carboxylase] <=> AMP + Holo-[carboxylase] (R05145, EC 6.3.4.15). Catalysed by BirA family transcriptional regulator, biotin operon repressor / biotin---[acetyl-CoA-carboxylase] ligase: JL53_10610.
  Allantoate <=> (S)-Ureidoglycine. Allantoate + H2O <=> (S)-Ureidoglycine + Ammonia + CO2 (R02423, EC 3.5.3.9). Catalysed by allantoate deiminase: JL53_02890.
  HCO3- <=> CO2. HCO3- + H+ <=> CO2 + H2O (R10092, EC 4.2.1.1). Catalysed by carbonic anhydrase: JL53_04670.
  Starch <=> Dextrin. Starch <=> Dextrin + Maltose (R02112, EC 3.2.1.133). Catalysed by cyclomaltodextrinase / maltogenic alpha-amylase / neopullulanase: JL53_11785.
  Cyclomaltodextrin <=> Maltodextrin. Cyclomaltodextrin + H2O <=> Maltodextrin (R03122, EC 3.2.1.54). Catalysed by cyclomaltodextrinase / maltogenic alpha-amylase / neopullulanase: JL53_11785.
  Maltodextrin <=> Maltose. Maltodextrin + H2O <=> Maltose (R11262, EC 3.2.1.133). Catalysed by cyclomaltodextrinase / maltogenic alpha-amylase / neopullulanase: JL53_11785.
  Maltose <=> D-Glucose. Maltose + H2O <=> 2 D-Glucose (R00028, EC 3.2.1.20). Catalysed by alpha-glucosidase: JL53_01310.
  Maltose <=> D-Glucose. Maltose + Orthophosphate <=> D-Glucose + beta-D-Glucose 1-phosphate (R01555, EC 2.4.1.8). Catalysed by maltose phosphorylase: JL53_11760.
  Tetrahydrobiopterin <=> 7,8-Dihydrobiopterin. Tetrahydrobiopterin + NADP+ <=> 7,8-Dihydrobiopterin + NADPH + H+ (R11765, EC 1.5.1.3). Catalysed by dihydrofolate reductase: JL53_10445.
  Naringenin <=> Naringenin 7-O-beta-D-glucoside. Naringenin 7-O-beta-D-glucoside + H2O <=> Naringenin + beta-D-Glucose (R13081, EC 3.2.1.21). Catalysed by beta-glucosidase: JL53_06325, JL53_08910, JL53_09655; beta-glucosidase: JL53_02215.
  (S)-4-Hydroxymandelonitrile <=> Dhurrin. Dhurrin + H2O <=> (S)-4-Hydroxymandelonitrile + beta-D-Glucose (R10035, EC 3.2.1.21). Catalysed by beta-glucosidase: JL53_06325, JL53_08910, JL53_09655; beta-glucosidase: JL53_02215.
  Reduced FMN <=> FMN. Reduced FMN + NADP+ <=> FMN + NADPH + H+ (R05706, EC 1.5.1.38, 1.5.1.39). Catalysed by FMN reductase: JL53_05495; FMN reductase (NADPH): JL53_05390, JL53_10545; FMN reductase [NAD(P)H]: JL53_11710.
  Molybdoenzyme molybdenum cofactor <=> Guanylyl molybdenum cofactor. Molybdoenzyme molybdenum cofactor + GTP <=> Guanylyl molybdenum cofactor + Diphosphate (R11581, EC 2.7.7.77). Catalysed by molybdenum cofactor guanylyltransferase: JL53_05935.
  Propanoate <=> Propanoyl-CoA. ATP + Propanoate + CoA <=> AMP + Diphosphate + Propanoyl-CoA (R00925, EC 6.2.1.1). Catalysed by acetyl-CoA synthetase: JL53_14735.
  Propanoate <=> Propanoyl-CoA. Acetyl-CoA + Propanoate <=> Acetate + Propanoyl-CoA (R00928, EC 2.8.3.1). Catalysed by propionate CoA-transferase: JL53_12030.
